# Oxidative phosphorylation - Methanosarcina sp. WWM596
KEGG pathway meq00190
Organism: Methanosarcina sp. WWM596 (Prokaryotes > Archaea > Methanobacteriota > Methanosarcina)
Projected from a reference pathway through KEGG orthologs, so not all of it need apply to this organism.
Class: Metabolism > Energy metabolism

Genes:
  MSWHS_1313: Sodium-transporting ATPase subunit A [K02111; EC 7.1.2.2, 7.2.2.1]
  MSWHS_1320: Sodium-transporting ATPase subunit D [K02112; EC 7.1.2.2, 7.2.2.1]
  MSWHS_1312: Sodium-transporting ATPase subunit G [K02115]
  MSWHS_1319: ATP synthase epsilon chain [K02114]
  MSWHS_1316: Sodium-transporting ATPase subunit B [K02108]
  MSWHS_1314: ATP synthase B chain [K02109]
  MSWHS_1315: Sodium-transporting ATPase subunit E [K02110]
  MSWHS_0612: V-type ATP synthase subunit A [K02117; EC 7.1.2.2, 7.2.2.1]
  MSWHS_0613: V-type ATP synthase subunit B [K02118]
  MSWHS_0610: V-type ATP synthase subunit C [K02119]
  MSWHS_0614: V-type ATP synthase subunit D [K02120]
  MSWHS_0609: V-type ATP synthase subunit E [K02121]
  MSWHS_0611: V-type ATP synthase subunit F [K02122]
  MSWHS_0606: V-type ATP synthase subunit G [K02107]
  MSWHS_0607: V-type ATP synthase subunit I [K02123]
  MSWHS_0608: V-type ATP synthase subunit K [K02124]
  MSWHS_1365: Lead, cadmium, zinc and mercury transporting ATPase [K01535; EC 7.1.2.1]
  MSWHS_0327: Inorganic pyrophosphatase [K01507; EC 3.6.1.1]
  MSWHS_1143: Inorganic pyrophosphatase [K01507; EC 3.6.1.1]
  MSWHS_3349: Polyphosphate kinase [K00937; EC 2.7.4.1]

Modules complete in this genome:
  V/A-type ATPase, prokaryotes (M00159)
